Starch and sucrose metabolism - Prochlorococcus marinus subsp. marinus CCMP1375
KEGG pathway pma00500
Organism: Prochlorococcus marinus subsp. marinus CCMP1375 (Prokaryotes > Bacteria > Cyanobacteriota > Prochlorococcus)
The steps and any description are KEGG's general ones. This genome's genes are matched to them by orthology.
Class: Metabolism > Carbohydrate metabolism

Glycogen biosynthesis, glucose-1P => glycogen/starch (module M00854, complete in this genome):
(1) D-Glucose 1-phosphate => UDP-glucose. UTP + D-Glucose 1-phosphate <=> Diphosphate + UDP-glucose (R00289, EC 2.7.7.9). Catalysed by UTP---glucose-1-phosphate uridylyltransferase: GCD1 (Pro_0175).
(2) UDP-glucose => Amylose. Reaction R00292. No gene is listed for this step.
(3) From the substrate of step 1: D-Glucose 1-phosphate => ADP-glucose. ATP + D-Glucose 1-phosphate <=> Diphosphate + ADP-glucose (R00948, EC 2.7.7.27). Catalysed by glucose-1-phosphate adenylyltransferase: glgC (Pro_0842).
(4) ADP-glucose => Amylose. ADP-glucose + Amylose <=> ADP + Amylose (R02421, EC 2.4.1.21). Catalysed by starch synthase: glgA (Pro_1052).
(5) Amylose <=> Starch (R02110, EC 2.4.1.18). Catalysed by 1,4-alpha-glucan branching enzyme: glgB (Pro_1078); 1,4-alpha-glucan branching enzyme: Pro_1135.

Glycogen degradation, glycogen => glucose-6P (module M00855, partly present):
(1) Starch => D-Glucose 1-phosphate. Starch + Orthophosphate <=> Amylose + D-Glucose 1-phosphate (R02111, EC 2.4.1.1). Catalysed by glycogen phosphorylase: glgP (Pro_1759); 4-alpha-glucanotransferase: malQ (Pro_1116).
(2) D-Glucose 1-phosphate <=> D-Glucose 6-phosphate (R08639, EC 5.4.2.2). Catalysed by phosphoglucomutase: pgm (Pro_0090).

Further reactions:
- Starch => Maltodextrin. Starch + n H2O <=> (n+1) Maltodextrin (R11261, EC 3.2.1.68). Catalysed by isoamylase: pulA (Pro_1403).
- D-Glucose => D-Glucose 6-phosphate. ATP + D-Glucose <=> ADP + D-Glucose 6-phosphate (R00299, EC 2.7.1.2). Catalysed by glucokinase: glk (Pro_1065).
- D-Glucose 6-phosphate <=> D-Fructose 6-phosphate (R00771, EC 5.3.1.9). Catalysed by glucose-6-phosphate isomerase: pgi (Pro_0946).
- Cellobiose => D-Glucose. Cellobiose + H2O <=> 2 D-Glucose (R00306, EC 3.2.1.21). Catalysed by beta-glucosidase: cglX (Pro_0133).
- Cellodextrin => Cellobiose + D-Glucose. Cellodextrin + (n-2) H2O <=> (n-2) D-Glucose + Cellobiose (R02887, EC 3.2.1.21). Catalysed by beta-glucosidase: cglX.
- Maltose => D-Glucose + Amylose. Amylose + n D-Glucose <=> n Maltose (R05196, EC 2.4.1.25). Catalysed by 4-alpha-glucanotransferase: malQ.
- UDP-glucose => Sucrose 6'-phosphate. UDP-glucose + D-Fructose 6-phosphate <=> UDP + Sucrose 6'-phosphate (R00766, EC 2.4.1.14). Catalysed by sucrose-phosphate synthase: rfaG (Pro_1880).
- D-Fructose => D-Fructose 6-phosphate. ATP + D-Fructose <=> ADP + D-Fructose 6-phosphate (R00760, EC 2.7.1.4). Catalysed by fructokinase: rbsK (Pro_1788).
- Sucrose <=> D-Fructose + D-Glucose 1-phosphate. Sucrose + Orthophosphate <=> D-Fructose + D-Glucose 1-phosphate (R00803, EC 2.4.1.7). Catalysed by sucrose phosphorylase: amyA (Pro_0728).
- beta-D-Glucoside => D-Glucose. beta-D-Glucoside + H2O <=> D-Glucose + ROH (R03527, EC 3.2.1.21). Catalysed by beta-glucosidase: cglX.

Modules complete in this genome:
- Glycogen biosynthesis, glucose-1P => glycogen/starch (M00854)
